A KEGG organism pathway
Organism: Listeria monocytogenes L99 (serotype 4a) (Prokaryotes > Bacteria > Bacilli > Listeria)
The steps and any description are KEGG's general ones. This genome's genes are matched to them by orthology.

[Reaction sequence 1]
1) D-Fructose 6-phosphate => D-Glucosamine 6-phosphate. L-Glutamine + D-Fructose 6-phosphate <=> L-Glutamate + D-Glucosamine 6-phosphate (R00768, EC 2.6.1.16). Catalysed by glutamine---fructose-6-phosphate transaminase (isomerizing): glmS (lmo4a_0743).
2) D-Glucosamine 6-phosphate <=> alpha-D-Glucosamine 1-phosphate. alpha-D-Glucosamine 1-phosphate <=> D-Glucosamine 6-phosphate (R02060, EC 5.4.2.10). Catalysed by phosphoglucosamine mutase: glmM (lmo4a_2179).
3) alpha-D-Glucosamine 1-phosphate => N-Acetyl-alpha-D-glucosamine 1-phosphate. Acetyl-CoA + alpha-D-Glucosamine 1-phosphate <=> CoA + N-Acetyl-alpha-D-glucosamine 1-phosphate (R05332, EC 2.3.1.157). Catalysed by bifunctional UDP-N-acetylglucosamine pyrophosphorylase / glucosamine-1-phosphate N-acetyltransferase: gcaD (lmo4a_0214).
4) N-Acetyl-alpha-D-glucosamine 1-phosphate => UDP-N-acetyl-alpha-D-glucosamine. UTP + N-Acetyl-alpha-D-glucosamine 1-phosphate <=> Diphosphate + UDP-N-acetyl-alpha-D-glucosamine (R00416, EC 2.7.7.23). Catalysed by bifunctional UDP-N-acetylglucosamine pyrophosphorylase / glucosamine-1-phosphate N-acetyltransferase: gcaD.
5) UDP-N-acetyl-alpha-D-glucosamine => UDP-N-acetyl-3-(1-carboxyvinyl)-D-glucosamine. Phosphoenolpyruvate + UDP-N-acetyl-alpha-D-glucosamine <=> UDP-N-acetyl-3-(1-carboxyvinyl)-D-glucosamine + Orthophosphate (R00660, EC 2.5.1.7). Catalysed by UDP-N-acetylglucosamine 1-carboxyvinyltransferase: murA-1 (lmo4a_2528), murA-2 (lmo4a_2553).
6) UDP-N-acetyl-3-(1-carboxyvinyl)-D-glucosamine => UDP-N-acetylmuramate. UDP-N-acetylmuramate + NAD+ <=> UDP-N-acetyl-3-(1-carboxyvinyl)-D-glucosamine + NADH + H+ (R03191, EC 1.3.1.98). Catalysed by UDP-N-acetylmuramate dehydrogenase: murB (lmo4a_1478). Alternatively: UDP-N-acetylmuramate + NADP+ <=> UDP-N-acetyl-3-(1-carboxyvinyl)-D-glucosamine + NADPH + H+ (R03192, EC 1.3.1.98). Catalysed by UDP-N-acetylmuramate dehydrogenase: murB.

[Reaction sequence 2]
1) alpha-D-Glucose => alpha-D-Glucose 6-phosphate. ATP + alpha-D-Glucose <=> ADP + alpha-D-Glucose 6-phosphate (R01786, EC 2.7.1.2). Catalysed by glucokinase: glcK (lmo4a_1395).
2) alpha-D-Glucose 6-phosphate <=> D-Glucose 1-phosphate. D-Glucose 1-phosphate <=> alpha-D-Glucose 6-phosphate (R00959, EC 5.4.2.2). Catalysed by phosphoglucomutase: lmo4a_2477.
3) D-Glucose 1-phosphate <=> UDP-glucose. UTP + D-Glucose 1-phosphate <=> Diphosphate + UDP-glucose (R00289, EC 2.7.7.9). Catalysed by UTP--glucose-1-phosphate uridylyltransferase: galU (lmo4a_1086).

[Reaction sequence 3 (genes listed for only part of it)]
1) D-Fructose 6-phosphate <=> D-Mannose 6-phosphate. D-Mannose 6-phosphate <=> D-Fructose 6-phosphate (R00772, EC 5.3.1.8). Catalysed by mannose-6-phosphate isomerase: manA (lmo4a_2171).
2) D-Mannose 6-phosphate <=> D-Mannose 1-phosphate (R01818, EC 5.4.2.8). Catalysed by phosphomannomutase: lmo4a_0876.
3) D-Mannose 1-phosphate <=> GDP-mannose. Reaction R00885. No gene is listed for this step.

[Further reactions]
* UDP-glucose <=> UDP-alpha-D-galactose (R00291, EC 5.1.3.2). Catalysed by UDP-glucose 4-epimerase: galE (lmo4a_2479).
* D-Glucosamine 6-phosphate => D-Fructose 6-phosphate. D-Glucosamine 6-phosphate + H2O <=> D-Fructose 6-phosphate + Ammonia (R00765, EC 3.5.99.6). Catalysed by glucosamine-6-phosphate deaminase: nagB (lmo4a_0972), lmo4a_2355.
* UDP-N-acetyl-alpha-D-glucosamine <=> UDP-N-acetyl-D-mannosamine (R00420, EC 5.1.3.14). Catalysed by UDP-N-acetylglucosamine 2-epimerase (non-hydrolysing): mnaA (lmo4a_2539).
* Chitin => N-Acetyl-D-glucosamine. Chitin + H2O <=> N-Acetyl-D-glucosamine + Chitin (R01206, EC 3.2.1.14). Catalysed by chitinase: chiA (lmo4a_0140), lmo4a_1940.
* N-Acetyl-D-mannosamine 6-phosphate <=> N-Acetyl-D-glucosamine 6-phosphate. N-Acetyl-D-glucosamine 6-phosphate <=> N-Acetyl-D-mannosamine 6-phosphate (R02087, EC 5.1.3.9). Catalysed by N-acylglucosamine-6-phosphate 2-epimerase: lmo4a_2864.
* N-Acetyl-D-glucosamine 6-phosphate => D-Glucosamine 6-phosphate. N-Acetyl-D-glucosamine 6-phosphate + H2O <=> D-Glucosamine 6-phosphate + Acetate (R02059, EC 3.5.1.25). Catalysed by N-acetylglucosamine-6-phosphate deacetylase: nagA-1 (lmo4a_0971), nagA-2 (lmo4a_2169).
* N-Acetyl-D-glucosamine => N-Acetyl-D-glucosamine 6-phosphate. Protein N(pi)-phospho-L-histidine + N-Acetyl-D-glucosamine <=> Protein histidine + N-Acetyl-D-glucosamine 6-phosphate (R05199, EC 2.7.1.193). Catalysed by sugar PTS system EIIA component: lmo4a_1033.
* Chitin => Chitobiose. Chitin + H2O <=> Chitobiose + Chitin (R02334, EC 3.2.1.14). Catalysed by chitinase: chiA, lmo4a_1940.
* N-Acetylmuramate => N-Acetylmuramic acid 6-phosphate. N-Acetylmuramate + Protein N(pi)-phospho-L-histidine <=> N-Acetylmuramic acid 6-phosphate + Protein histidine (R08559, EC 2.7.1.192). Catalysed by sugar PTS system EIIA component: lmo4a_1033.
* alpha-D-Glucose 6-phosphate <=> beta-D-Fructose 6-phosphate (R02740, EC 5.3.1.9). Catalysed by glucose-6-phosphate isomerase: pgi (lmo4a_2370).
* alpha-D-Glucose 6-phosphate <=> D-Fructose 6-phosphate (R13199, EC 5.3.1.9). Catalysed by glucose-6-phosphate isomerase: pgi.
* D-Mannose => D-Mannose 6-phosphate. Protein N(pi)-phospho-L-histidine + D-Mannose <=> Protein histidine + D-Mannose 6-phosphate (R02630, EC 2.7.1.191). Catalysed by mannose PTS system EIIA component: lmo4a_0020, lmo4a_0790, lmo4a_2048; mannose PTS system EIIAB component: manL (lmo4a_0130); mannose PTS system EIIC component: lmo4a_0022, manM (lmo4a_0131), lmo4a_0788; mannose PTS system EIID component: lmo4a_0023, manN (lmo4a_0132), lmo4a_0787.
* D-Fructose => D-Fructose 6-phosphate. ATP + D-Fructose <=> ADP + D-Fructose 6-phosphate (R00760, EC 2.7.1.4). Catalysed by fructokinase: scrK (lmo4a_0826).
* D-Glucose => alpha-D-Glucose 6-phosphate. Protein N(pi)-phospho-L-histidine + D-Glucose <=> Protein histidine + alpha-D-Glucose 6-phosphate (R02738, EC 2.7.1.199). Catalysed by sugar PTS system EIIA component: lmo4a_1033.

The pathway described above: Amino sugar and nucleotide sugar metabolism - Listeria monocytogenes L99 (serotype 4a)
KEGG pathway lml00520
Class: Metabolism > Glycan biosynthesis and metabolism

[Modules complete in this genome]
* UDP-Glc biosynthesis, Glc => UDP-Glc (M00549)
* UDP-GlcNAc biosynthesis, prokaryotes, Fru-6P => UDP-GlcNAc (M00909)
* UDP-MurNAc biosynthesis, Fru-6P => UDP-MurNAc (M00995)
